One subsystem of AGORA2 Cutibacterium acnes HL086PA1, a genome-scale metabolic model of Cutibacterium acnes HL086PA1, version 2.01: 52 reactions and 28 genes.

1. dTDP-4-amino-4,6-dideoxy-D-glucose ammonia-lyase(dTDP-3-oxo-4,6-dideoxy-D-glucose-forming)
   dTDP-4-amino-4,6-dideoxy-D-galactose <=> dTDP-3-oxo-4,6-dideoxy-D-glucose + Ammonium  (cytosol)
   Genes: HMPREF9591_RS12975 or HMPREF9591_RS08390

2. R07384
   CMP + 2 H+ + Plasmenylethanolamine <=> 1-Alkenyl-2-acylglycerol + CDP-ethanolamine(1-)  (cytosol)
   Genes: HMPREF9591_RS04535 or WP_002513927.1
   MetaNetX MNXR17268

3. CDP-glycerol polyglycerophosphate glycerophosphotransferase
   N-Acetyl-beta-D-mannosaminyl-1,4-N-acetyl-D- glucosaminyldiphosphoundecaprenol + 45 CDPglycerol <=> 45 CMP + 45 H+ + Prenol-45n teichoic acid  (cytosol)
   MetaNetX MNXR28650

4. D-alanine-polyphosphoribitol ligase
   45 D-alanine + 45 ATP + Prenol-45n teichoic acid => 45 AMP + 45 H2O + 45 Diphosphate + Prenol-45n teichoic acid-alanine substituted  (cytosol)
   MetaNetX MNXR28649

5. Teichoic acid D-alanine substituted export
   Peptidoglycan polymer (n-1 subunits) + Prenol-45n teichoic acid-alanine substituted <=> glycerol teichoic acid (n=45), linked, D-ala substituted + Undecaprenyl phosphate  (cytosol)
   MetaNetX MNXR28654

6. UDP-N-acetylglucosamine:undecaprenylphosphate N-acetylglucosamine -1-phosphate transferase, EC 2.7.8.33
   UDP-N-acetyl-alpha-D-glucosamine(2-) + Undecaprenyl phosphate => UMP + Undecaprenyl diphospho N-acetyl-glucosamine  (cytosol)
   Genes: HMPREF9591_RS02230
   MetaNetX MNXR81467

7. Minor teichoic acid synthesis (n=30)
   H2O + 30 UDP-N-acetyl-D-galactosamine(2-) + 30 UDPglucose <=> minor teichoic acid (acetylgalactosamine glucose phosphate, n=30) + 30 UDP + 30 UMP  (cytosol)
   MetaNetX MNXR84311

8. phospho-N-acetylmuramoyl-pentapeptide-transferase (gamma-glutamate), EC 2.7.8.13
   UDP-N-acetylmuramoyl-L-alanyl-gamma-D-glutamyl-L-lysyl-D-alanyl-D-alanine + Undecaprenyl phosphate => Undecaprenyl-diphospho-N-acetylmuramoyl-L-alanyl-gamma-D-glutamyl-L-lysyl-D-alanyl-D-alanine + UMP  (cytosol)
   Genes: HMPREF9591_RS04535 or WP_002513927.1
   MetaNetX MNXR55822

9. UDP-N-acetylglucosamine-N-acetylmuramyl-(pentapeptide)pyrophosphoryl-undecaprenol N-acetylglucosamine transferase, EC 2.4.1.227
   Undecaprenyl-diphospho-N-acetylmuramoyl-L-alanyl-gamma-D-glutamyl-L-lysyl-D-alanyl-D-alanine + UDP-N-acetyl-alpha-D-glucosamine(2-) => H+ + Undecaprenyl-diphospho-N-acetylmuramoyl-(N-acetylglucosamine)-L-alanyl-gamma-D-glutamyl-L-lysyl-D-alanyl-D-alanine + UDP  (cytosol)
   Genes: (WP_002535638.1 or HMPREF9591_RS04520) or WP_002535714.1
   MetaNetX MNXR55984

10. glutamine synthetase (uaaGgla), EC 6.3.1.2
   ATP + Ammonium + Undecaprenyl-diphospho-N-acetylmuramoyl-(N-acetylglucosamine)-L-alanyl-gamma-D-glutamyl-L-lysyl-D-alanyl-D-alanine => ADP + H+ + phosphate + Undecaprenyl-diphospho-N-acetylmuramoyl-(N-acetylglucosamine)-L-alanyl-D-isoglutaminyl-L-lysyl-D-alanyl-D-alanine  (cytosol)
   Genes: HMPREF9591_RS04990 or HMPREF9591_RS04955
   MetaNetX MNXR83020

11. phospho-N-acetylmuramoyl-pentapeptide-transferase (meso-2,6-diaminopimelate), EC 2.7.8.13
   Undecaprenyl phosphate + UDP-N-acetylmuramoyl-L-alanyl-D-glutamyl-meso-2,6-diaminopimeloyl-D-alanyl-D-alanine => Undecaprenyl-diphospho-N-acetylmuramoyl-L-alanyl-D-glutamyl-meso-2,6-diaminopimeloyl-D-alanyl-D-alanine + UMP  (cytosol)
   Genes: WP_002513927.1 or HMPREF9591_RS04535
   MetaNetX MNXR4101

12. UDP-N-acetylglucosamine-N-acetylmuramyl-(pentapeptide)pyrophosphoryl-undecaprenol N-acetylglucosamine transferase, EC 2.4.1.227
   UDP-N-acetyl-alpha-D-glucosamine(2-) + Undecaprenyl-diphospho-N-acetylmuramoyl-L-alanyl-D-glutamyl-meso-2,6-diaminopimeloyl-D-alanyl-D-alanine => H+ + Undecaprenyl-diphospho-N-acetylmuramoyl-(N-acetylglucosamine)-L-ala-D-glu-meso-2,6-diaminopimeloyl-D-ala-D-ala + UDP  (cytosol)
   Genes: (WP_002535638.1 or HMPREF9591_RS04520) or WP_002535714.1
   MetaNetX MNXR55985

13. glutamine synthetase (uaagmda), EC 6.3.1.2
   ATP + Ammonium + Undecaprenyl-diphospho-N-acetylmuramoyl-(N-acetylglucosamine)-L-ala-D-glu-meso-2,6-diaminopimeloyl-D-ala-D-ala => ADP + H+ + phosphate + Undecaprenyl-diphospho-N-acetylmuramoyl-(N-acetylglucosamine)-L-alanyl-D-glutaminyl-meso-2,6-diaminopimeloyl-D-alanyl-D-alanine  (cytosol)
   Genes: HMPREF9591_RS04955 or HMPREF9591_RS04990
   MetaNetX MNXR83021

14. Peptidoglycan subunit synthesis
   Peptidoglycan polymer (n-1 subunits) + H+ + Undecaprenyl-diphospho-N-acetylmuramoyl-(N-acetylglucosamine)-L-ala-D-glu-meso-2,6-diaminopimeloyl-D-ala-D-ala => Peptidoglycan polymer (n subunits) + CO2 + Undecaprenyl diphosphate  (cytosol)
   Genes: HMPREF9591_RS07420 or HMPREF9591_RS06195
   MetaNetX MNXR67415

15. undecaprenyl-diphosphatase, EC 3.6.1.27
   H2O + Undecaprenyl diphosphate => H+ + phosphate + Undecaprenyl phosphate  (cytosol)
   Genes: WP_002516473.1 or HMPREF9591_RS05800
   MetaNetX MNXR55989

16. Teichoic acid glucose substituted export
   Peptidoglycan polymer (n-1 subunits) + Prenol-45n teichoic acid-glucose substituted <=> glycerol teichoic acid (n=45), linked, glucose substituted + Undecaprenyl phosphate  (cytosol)
   MetaNetX MNXR28653

17. Teichoic acid unsubstituted export
   Peptidoglycan polymer (n-1 subunits) + Prenol-45n teichoic acid <=> glycerol teichoic acid (n=45), linked, unsubstituted + Undecaprenyl phosphate  (cytosol)
   MetaNetX MNXR28652

18. Polyglycerol-phosphate alpha-glucosyltransferase
   Prenol-45n teichoic acid + 45 UDPglucose <=> 45 H+ + Prenol-45n teichoic acid-glucose substituted + 45 UDP  (cytosol)
   MetaNetX MNXR80491

19. Ethanolamine ammonia-lyase, EC 4.3.1.7
   Ethanolamine => Acetaldehyde + Ammonium  (cytosol)
   Genes: HMPREF9591_RS06900 or WP_002514433.1
   Rhea 15316; KEGG R00749; MetaNetX MNXR97968

20. glucosamine-1-phosphate N-acetyltransferase, EC 2.3.1.157
   Acetyl-CoA + D-Glucosamine 1-phosphate => N-Acetyl-D-glucosamine 1-phosphate + CoA + H+  (cytosol)
   Genes: 765093.3.1644_5_4.peg or 765093.3.336_5_4.peg
   MetaNetX MNXR2417

21. glutamine synthetase (uaaAgld), EC 6.3.1.2
   ATP + Ammonium + Undecaprenyl-diphospho-N-acetylmuramoyl-(N-acetylglucosamine)-L-alanyl-D-glutamyl-L-lysyl-D-alanyl-D-alanine => ADP + H+ + phosphate + Undecaprenyl-diphospho-N-acetylmuramoyl-(N-acetylglucosamine)-L-alanyl-D-glutaminyl-L-lysyl-D-alanyl-D-alanine  (cytosol)
   Genes: HMPREF9591_RS04955 or HMPREF9591_RS04990
   MetaNetX MNXR83019

22. isoheptadecanoyl-UDP-glucosyltransferase (monoglucosyl)
   1,2-Diisoheptadecanoyl-sn-glycerol + UDPglucose <=> H+ + Monoglucosyl-1,2 diisoheptadecanoylglycerol + UDP  (cytosol)
   MetaNetX MNXR80528

23. isoheptadecanoyl-UDP-glucosyltransferase (diglucosyl)
   Monoglucosyl-1,2 diisoheptadecanoylglycerol + UDPglucose <=> Diglucosyl-1,2 diisoheptadecanoylglycerol + H+ + UDP  (cytosol)
   MetaNetX MNXR80519

24. isoheptadecanoyl-lipoteichoic acid synthesis (n=24), linked, unsubstituted, EC 2.7.8.12
   24 CDPglycerol + Diglucosyl-1,2 diisoheptadecanoylglycerol <=> 24 CMP + 24 H+ + Isoheptadecanoyllipoteichoic acid (n=24), linked, unsubstituted  (cytosol)
   MetaNetX MNXR28749

25. Isoheptadecanoyl-lipoteichoic acid synthesis n=24 linked glucose substituted
   Isoheptadecanoyllipoteichoic acid (n=24), linked, unsubstituted + 24 UDPglucose <=> 24 H+ + Isoheptadecanoyllipoteichoic acid (n=24), linked, glucose substituted + 24 UDP  (cytosol)
   MetaNetX MNXR80537

26. Isoheptadecanoyl-lipoteichoic acid synthesis n=24 unlinked D-alanine substituted
   24 D-alanine + 24 ATP + Isoheptadecanoyllipoteichoic acid (n=24), linked, unsubstituted => 24 AMP + 24 H2O + Isoheptadecanoyllipoteichoic acid (n=24), linked, D-alanine substituted + 24 Diphosphate  (cytosol)
   MetaNetX MNXR28776

27. isoheptadecanoyl-lipoteichoic acid synthesis (n=24), linked, N-acetylglucosamine substituted, EC 2.7.8.-
   Isoheptadecanoyllipoteichoic acid (n=24), linked, unsubstituted + 24 UDP-N-acetyl-alpha-D-glucosamine(2-) <=> 24 H+ + Isoheptadecanoyllipoteichoic acid (n=24), linked, N-acetyl-D-glucosamine + 24 UDP  (cytosol)
   Genes: HMPREF9591_RS02230
   MetaNetX MNXR67457

28. phosphoglucosamine mutase, EC 5.4.2.10
   D-Glucosamine 1-phosphate <=> D-Glucosamine 6-phosphate  (cytosol)
   Genes: 765093.3.2335_3.peg
   MetaNetX MNXR4183

29. Stearoyl-UDP-glucosyltransferase monoglucosyl
   1,2-Diacyl-sn-glycerol (dioctadecanoyl, n-C18:0) + UDPglucose => H+ + Monoglucosyl-1,2 distearoylglycerol + UDP  (cytosol)
   MetaNetX MNXR94335

30. Stearoyl-UDP-glucosyltransferase diglucosyl
   Monoglucosyl-1,2 distearoylglycerol + UDPglucose => Diglucosyl-1,2 distearoylglycerol + H+ + UDP  (cytosol)
   MetaNetX MNXR80518

31. stearoyl-lipoteichoic acid synthesis (n=24), linked, unsubstituted, EC 2.7.8.12
   24 CDPglycerol + Diglucosyl-1,2 distearoylglycerol <=> 24 CMP + 24 H+ + Stearoyllipoteichoic acid (n=24), linked, unsubstituted  (cytosol)
   MetaNetX MNXR28748

32. Stearoyl-lipoteichoic acsd synthesis n=24 linked glucose substituted
   Stearoyllipoteichoic acid (n=24), linked, unsubstituted + 24 UDPglucose <=> 24 H+ + Stearoyllipoteichoic acid (n=24), linked, glucose substituted + 24 UDP  (cytosol)
   MetaNetX MNXR80536

33. Stearoyl-lipoteichoic acid synthesis n=24 unlinked D-alanine substituted
   24 D-alanine + 24 ATP + Stearoyllipoteichoic acid (n=24), linked, unsubstituted => 24 AMP + 24 H2O + 24 Diphosphate + Stearoyllipoteichoic acid (n=24), linked, D-alanine substituted  (cytosol)
   MetaNetX MNXR28775

34. stearoyl-lipoteichoic acid synthesis (n=24), linked, N-acetylglucosamine substituted, EC 2.7.8.-
   Stearoyllipoteichoic acid (n=24), linked, unsubstituted + 24 UDP-N-acetyl-alpha-D-glucosamine(2-) <=> 24 H+ + Stearoyllipoteichoic acid (n=24), linked, N-acetyl-D-glucosamine + 24 UDP  (cytosol)
   Genes: HMPREF9591_RS02230
   MetaNetX MNXR67456

35. anteisoheptadecanoyl-lipoteichoic acid synthesis (n=24), linked, unsubstituted, EC 2.7.8.12
   24 CDPglycerol + Diglucosyl-1,2 dianteisoheptadecanoylglycerol <=> Anteisoheptadecanoyllipoteichoic acid (n=24), linked, unsubstituted + 24 CMP + 24 H+  (cytosol)
   MetaNetX MNXR28750

36. Anteisoheptadecanoyl-lipoteichoic acid synthesis n=24 linked glucose substituted
   Anteisoheptadecanoyllipoteichoic acid (n=24), linked, unsubstituted + 24 UDPglucose <=> Anteisoheptadecanoyllipoteichoic acid (n=24), linked, glucose substituted + 24 H+ + 24 UDP  (cytosol)
   MetaNetX MNXR80538

37. Anteisoheptadecanoyl-lipoteichoic acid synthesis n=24 unlinked D-alanine substituted
   Anteisoheptadecanoyllipoteichoic acid (n=24), linked, unsubstituted + 24 D-alanine + 24 ATP => Anteisoheptadecanoyllipoteichoic acid (n=24), linked, D-alanine substituted + 24 AMP + 24 H2O + 24 Diphosphate  (cytosol)
   MetaNetX MNXR28777

38. anteisoheptadecanoyl-lipoteichoic acid synthesis (n=24), linked, N-acetylglucosamine substituted, EC 2.7.8.-
   Anteisoheptadecanoyllipoteichoic acid (n=24), linked, unsubstituted + 24 UDP-N-acetyl-alpha-D-glucosamine(2-) <=> Anteisoheptadecanoyllipoteichoic acid (n=24), linked, N-acetyl-D-glucosamine + 24 H+ + 24 UDP  (cytosol)
   Genes: HMPREF9591_RS02230
   MetaNetX MNXR67458

39. myristoyl-lipoteichoic acid synthesis (n=24), linked, N-acetylglucosamine substituted, EC 2.7.8.-
   Myristoyllipoteichoic acid (n=24), linked, unsubstituted + 24 UDP-N-acetyl-alpha-D-glucosamine(2-) <=> 24 H+ + Myristoyllipoteichoic acid (n=24), linked, N-acetyl-D-glucosamine + 24 UDP  (cytosol)
   Genes: HMPREF9591_RS02230
   MetaNetX MNXR67455

40. palmitoyl-lipoteichoic acid synthesis (n=24), linked, N-acetylglucosamine substituted, EC 2.7.8.-
   Palmitoyllipoteichoic acid (n=24), linked, unsubstituted + 24 UDP-N-acetyl-alpha-D-glucosamine(2-) <=> 24 H+ + Palmitoyllipoteichoic acid (n=24), linked, N-acetyl-D-glucosamine + 24 UDP  (cytosol)
   Genes: HMPREF9591_RS02230
   MetaNetX MNXR67454

41. anteisopentadecanoyl-lipoteichoic acid synthesis (n=24), linked, N-acetylglucosamine substituted, EC 2.7.8.-
   Anteisopentadecanoyllipoteichoic acid (n=24), linked, unsubstituted + 24 UDP-N-acetyl-alpha-D-glucosamine(2-) <=> Anteisopentadecanoyllipoteichoic acid (n=24), linked, N-acetyl-D-glucosamine + 24 H+ + 24 UDP  (cytosol)
   Genes: HMPREF9591_RS02230
   MetaNetX MNXR67461

42. isotetradecanoyl-lipoteichoic acid synthesis (n=24), linked, N-acetylglucosamine substituted, EC 2.7.8.-
   Isotetradecanoyllipoteichoic acid (n=24), linked, unsubstituted + 24 UDP-N-acetyl-alpha-D-glucosamine(2-) <=> 24 H+ + Isotetradecanoyllipoteichoic acid (n=24), linked, N-acetyl-D-glucosamine + 24 UDP  (cytosol)
   Genes: HMPREF9591_RS02230
   MetaNetX MNXR67459

43. isopentadecanoyl-lipoteichoic acid synthesis (n=24), linked, N-acetylglucosamine substituted, EC 2.7.8.-
   Isopentadecanoyllipoteichoic acid (n=24), linked, unsubstituted + 24 UDP-N-acetyl-alpha-D-glucosamine(2-) <=> 24 H+ + Isopentadecanoyllipoteichoic acid (n=24), linked, N-acetyl-D-glucosamine + 24 UDP  (cytosol)
   Genes: HMPREF9591_RS02230
   MetaNetX MNXR67460

44. isohexadecanoyl-lipoteichoic acid synthesis (n=24), linked, N-acetylglucosamine substituted, EC 2.7.8.-
   Isohexadecanoyllipoteichoic acid (n=24), linked, unsubstituted + 24 UDP-N-acetyl-alpha-D-glucosamine(2-) <=> 24 H+ + Isohexadecanoyllipoteichoic acid (n=24), linked, N-acetyl-D-glucosamine + 24 UDP  (cytosol)
   Genes: HMPREF9591_RS02230
   MetaNetX MNXR67462

45. UDP-N-acetylenolpyruvoylglucosamine reductase, EC 1.1.1.158
   H+ + NADPH + UDP-N-acetyl-3-O-(1-carboxyvinyl)-D-glucosamine => NADP+ + UDP-N-acetylmuramate  (cytosol)
   Genes: WP_002526486.1 or HMPREF9591_RS01035
   MetaNetX MNXR55988

46. UDP-N-acetylmuramoyl-L-alanine synthetase, EC 6.3.2.8
   L-alanine + ATP + UDP-N-acetylmuramate => ADP + H+ + phosphate + UDP-N-acetylmuramoyl-L-alanine  (cytosol)
   Genes: HMPREF9591_RS04515 or WP_002515672.1
   MetaNetX MNXR55986

47. UDP-N-acetylmuramoyl-L-alanyl-D-glutamate synthetase, EC 6.3.2.9
   ATP + D-Glutamate + UDP-N-acetylmuramoyl-L-alanine => ADP + H+ + phosphate + UDP-N-acetylmuramoyl-L-alanyl-D-glutamate  (cytosol)
   Genes: HMPREF9591_RS04530
   MetaNetX MNXR5205

48. UDP-N-acetylmuramoyl-L-alanyl-D-glutamate:L-lysine ligase
   ATP + L-lysine + UDP-N-acetylmuramoyl-L-alanyl-D-glutamate <=> ADP + H+ + phosphate + UDP-N-acetylmuramoyl-L-alanyl-alpha-D-glutamyl-L-lysine  (cytosol)
   Genes: HMPREF9591_RS10005 or WP_002517401.1

49. UDP-N-acetylmuramoyl-L-alanyl-D-glutamyl-meso-2,6-diaminopimelate synthetase, EC 6.3.2.13
   meso-2,6-Diaminoheptanedioate + ATP + UDP-N-acetylmuramoyl-L-alanyl-D-glutamate => ADP + H+ + phosphate + UDP-N-acetylmuramoyl-L-alanyl-D-gamma-glutamyl-meso-2,6-diaminopimelate  (cytosol)
   Genes: HMPREF9591_RS04545
   MetaNetX MNXR5186

50. UDP-N-acetylmuramoyl-L-alanyl-D-glutamyl-meso-2,6-diaminopimeloyl-D-alanyl-D-alanine synthetase, EC 6.3.2.15
   D-Alanyl-D-alanine + ATP + UDP-N-acetylmuramoyl-L-alanyl-D-gamma-glutamyl-meso-2,6-diaminopimelate => ADP + H+ + phosphate + UDP-N-acetylmuramoyl-L-alanyl-D-glutamyl-meso-2,6-diaminopimeloyl-D-alanyl-D-alanine  (cytosol)
   MetaNetX MNXR5251

51. Undecaprenyl diphosphate synthase, EC 2.5.1.31
   Farnesyl diphosphate + 8 Isopentenyl diphosphate => 8 Diphosphate + Undecaprenyl diphosphate  (cytosol)
   MetaNetX MNXR55990

52. URFGTT, EC 2.1.1.-
   2-Octaprenyl-6-methoxy-1,4-benzoquinone + S-Adenosyl-L-methionine => 2-Octaprenyl-3-methyl-6-methoxy-1,4-benzoquinone + S-Adenosyl-L-homocysteine + H+  (cytosol)
   Genes: 765093.3.2197_13.peg
   MetaNetX MNXR56039

Genes: HMPREF9591_RS02230, HMPREF9591_RS12975, HMPREF9591_RS08390, HMPREF9591_RS10005, WP_002517401.1, HMPREF9591_RS04535, WP_002513927.1, HMPREF9591_RS06900, WP_002514433.1, 765093.3.1644_5_4.peg, 765093.3.336_5_4.peg, HMPREF9591_RS04955, HMPREF9591_RS04990, HMPREF9591_RS07420, HMPREF9591_RS06195, 765093.3.2335_3.peg, HMPREF9591_RS04545, WP_002535638.1, HMPREF9591_RS04520, WP_002535714.1, HMPREF9591_RS04530, HMPREF9591_RS04515, WP_002515672.1, WP_002526486.1, HMPREF9591_RS01035, WP_002516473.1, HMPREF9591_RS05800, 765093.3.2197_13.peg

Subsystem: Cell wall biosynthesis